One subsystem of SRR9222310.asm1 (Gibbons-Lab/2021_microbiome_course_data), a genome-scale metabolic model of an organism or community that the file does not name: 4 reactions and 6 genes.
The model file names no subsystems; reactions are grouped by the subsystem or pathway that their identifiers have in BiGG, VMH, KEGG or MetaCyc, so a group may be only a fragment of its pathway.

- Dodecanoyl-ACP (n-C12:0ACP) + 2 H+ + Malonyl-[acyl-carrier protein] + Nicotinamide adenine dinucleotide phosphate - reduced -> Acyl carrier protein + CO2 + H2O + Nicotinamide adenine dinucleotide phosphate + Cis-tetradec-7-enoyl-[acyl-carrier protein] (n-C14:1) in the cytosol. Fatty acid biosynthesis (n-C14:1), encoded by (k141_68_13 and k141_68_14 and k141_68_16 and k141_68_18) or (k141_68_13 and k141_68_14 and k141_68_15 and k141_68_16 and k141_68_18). MetaNetX MNXR99417.
- Acetyl-CoA + 23 H+ + 8 Malonyl CoA + 16 Nicotinamide adenine dinucleotide phosphate - reduced -> 8 CO2 + 9 Coenzyme A + 7 H2O + 16 Nicotinamide adenine dinucleotide phosphate + Octadecanoate (n-C18:0) in the cytosol. B-ketoacyl synthetase (octadecanoate) (EC 2.3.1.41), encoded by (k141_68_11 and k141_68_14 and k141_68_15 and k141_68_16) or (k141_68_11 and k141_68_14 and k141_68_15 and k141_68_16 and k141_68_18). MetaNetX MNXR100911.
- Acetyl-CoA + 22 H+ + 8 Malonyl CoA + 15 Nicotinamide adenine dinucleotide phosphate - reduced -> 8 CO2 + 9 Coenzyme A + 7 H2O + 15 Nicotinamide adenine dinucleotide phosphate + Octadecenoate (n-C18:1) in the cytosol. B-ketoacyl synthetase (n-C18:1), encoded by (k141_68_11 and k141_68_14 and k141_68_15 and k141_68_16) or (k141_68_11 and k141_68_14 and k141_68_15 and k141_68_16 and k141_68_18). MetaNetX MNXR100915.
- Acetyl-CoA + 19 H+ + 7 Malonyl CoA + 13 Nicotinamide adenine dinucleotide phosphate - reduced -> 7 CO2 + 8 Coenzyme A + 6 H2O + Hexadecenoate (n-C16:1) + 13 Nicotinamide adenine dinucleotide phosphate in the cytosol. B-ketoacyl synthetase (n-C16:1), encoded by (k141_68_11 and k141_68_14 and k141_68_15 and k141_68_16) or (k141_68_11 and k141_68_14 and k141_68_15 and k141_68_16 and k141_68_18). MetaNetX MNXR100923.

Genes: k141_68_13, k141_68_14, k141_68_16, k141_68_18, k141_68_15, k141_68_11

Subsystem: Fatty acid synthesis